One subsystem of HOT1A3_4OrMore_gapfill_model_SEED_model (wosnat/HOT1A3-model), a genome-scale metabolic model of an organism or community that the file does not name: 65 reactions and 45 genes.
The model file names no subsystems; reactions are grouped by the subsystem or pathway that their identifiers have in BiGG, VMH, KEGG or MetaCyc, so a group may be only a fragment of its pathway.

- H2O + XTP → PPi + 2 H+ + XMP in the cytosol_0. XTP pyrophosphohydrolase (EC 3.6.1.-, 3.6.1.19, 3.6.1.66), encoded by ACZ81_RS04510.
- H2O + ATP + L-Glutamine + XMP → PPi + AMP + L-Glutamate + 3 H+ + GMP in the cytosol_0. Xanthosine-5'-phosphate:L-glutamine amido-ligase (AMP-forming) (EC 6.3.5.2), encoded by ACZ81_RS13425.
- H2O + GMP → Phosphate + Guanosine in the cytosol_0. Guanosine 5'-monophosphate phosphohydrolase (EC 3.1.3.5), encoded by ACZ81_RS19360.
- Phosphate + Guanosine ⇌ Guanine + Ribose 1-phosphate in the cytosol_0. guanosine phosphate alpha D ribosyltransferase (EC 2.4.2.1, 2.4.2.15), encoded by ACZ81_RS05325.
- PRPP + Guanine → PPi + H+ + GMP in the cytosol_0. GMP diphosphate 5 phospho alpha D ribosyltransferase (EC 2.4.2.22, 2.4.2.7, 2.4.2.8), encoded by ACZ81_RS12820.
- ATP + H+ + GMP ⇌ ADP + GDP in the cytosol_0. ATP GMP phosphotransferase (EC 2.7.4.8), encoded by ACZ81_RS00535.
- H2O + H+ + Guanine → NH3 + XAN in the cytosol_0. Guanine aminohydrolase (EC 3.5.4.3), encoded by ACZ81_RS07780.
- H2O + NAD + HYXN ⇌ NADH + H+ + XAN in the cytosol_0. hypoxanthine NAD plus oxidoreductase (EC 1.17.1.4), encoded by ACZ81_RS07800 or ACZ81_RS07805.
- H2O + NAD + XAN → NADH + H+ + Urate in the cytosol_0. xanthine:NAD+ oxidoreductase (EC 1.1.1.204, 1.17.1.4), encoded by ACZ81_RS07805 or ACZ81_RS07800.
- Phosphate + Xanthosine ⇌ XAN + Ribose 1-phosphate in the cytosol_0. Xanthosine:orthophosphate ribosyltransferase (EC 2.4.2.-, 2.4.2.1), encoded by ACZ81_RS05325.
- Phosphate + Inosine ⇌ HYXN + Ribose 1-phosphate in the cytosol_0. inosine phosphate alpha D ribosyltransferase (EC 2.4.2.1, 2.4.2.15), encoded by ACZ81_RS05325.
- Phosphate + Adenosine ⇌ Adenine + Ribose 1-phosphate in the cytosol_0. Adenosine phosphate alpha D ribosyltransferase (EC 2.4.2.1), encoded by ACZ81_RS05325.
- H2O + AMP ⇌ ribose-5-phosphate + Adenine in the cytosol_0. AMP phosphoribohydrolase (EC 3.2.2.4), encoded by ACZ81_RS04755.
- PRPP + Adenine → PPi + AMP + H+ in the cytosol_0. AMP diphosphate phospho D ribosyltransferase (EC 2.4.2.7, 2.4.2.8), encoded by ACZ81_RS12820.
- ATP + NH3 + XMP → PPi + AMP + 3 H+ + GMP in the cytosol_0. Xanthosine-5'-phosphate:ammonia ligase (AMP-forming) (EC 6.3.4.1, 6.3.5.2), encoded by ACZ81_RS13425.
- H2O + XMP → Phosphate + Xanthosine in the cytosol_0. Xanthosine 5'-phosphate phosphohydrolase (EC 3.1.3.5), encoded by ACZ81_RS19360.
- H2O + NAD + IMP ⇌ NADH + H+ + XMP in the cytosol_0. IMP:NAD+ oxidoreductase (EC 1.1.1.205), encoded by ACZ81_RS13430.
- 2 ADP → ATP + AMP + H+ in the cytosol_0. ATP:AMP phosphotransferase (EC 2.7.4.3), encoded by ACZ81_RS12780.
- Pyruvate + dGTP ⇌ Phosphoenolpyruvate + H+ + dGDP in the cytosol_0. dGTP pyruvate 2 O phosphotransferase (EC 2.7.1.40), encoded by ACZ81_RS11765.
- Pyruvate + dATP ⇌ Phosphoenolpyruvate + H+ + dADP in the cytosol_0. dATP pyruvate 2 O phosphotransferase (EC 2.7.1.40), encoded by ACZ81_RS11765.
- ATP + H+ + dAMP ⇌ ADP + dADP in the cytosol_0. ATP dAMP phosphotransferase (EC 2.7.4.11, 2.7.4.3), encoded by ACZ81_RS12780.
- ATP + H+ + dGMP ⇌ ADP + dGDP in the cytosol_0. ATP:(d)GMP phosphotransferase (EC 2.7.4.12, 2.7.4.8), encoded by ACZ81_RS00535.
- H2O + dGMP → Phosphate + Deoxyguanosine in the cytosol_0. 2'-Deoxyguanosine 5'-monophosphate phosphohydrolase (EC 3.1.3.5), encoded by ACZ81_RS19360.
- ⇌. ATP ADP phosphatransferase, encoded by ACZ81_RS13495.
- ATP + GDP ⇌ ADP + GTP in the cytosol_0. ATP GDP phosphotransferase (EC 2.7.4.6), encoded by ACZ81_RS13495.
- H2O + AMP → Phosphate + Adenosine in the cytosol_0. Adenosine 5'-monophosphate phosphohydrolase (EC 3.1.3.5), encoded by ACZ81_RS19360.
- H2O + H+ + Adenosine → NH3 + Inosine in the cytosol_0. Adenosine aminohydrolase (EC 3.5.4.4), encoded by ACZ81_RS07870 or ACZ81_RS14300.
- GTP + L-Aspartate + IMP → Phosphate + GDP + 2 H+ + Adenylosuccinate in the cytosol_0. IMP:L-aspartate ligase (GDP-forming) (EC 6.3.4.4), encoded by ACZ81_RS02370.
- Adenylosuccinate ⇌ AMP + Fumarate in the cytosol_0. N6 1 2 dicarboxyethylAMP AMP lyase fumarate forming (EC 4.3.2.2), encoded by ACZ81_RS09180.
- SAICAR ⇌ H+ + Fumarate + AICAR in the cytosol_0. 1 5 Phosphoribosyl 5 amino 4 N succinocarboxamide imidazole AMP lyase (EC 4.3.2.2), encoded by ACZ81_RS09180.
- PPi + H+ + AICAR ⇌ PRPP + 5-Amino-4-imidazolecarboxyamide in the cytosol_0. 1 5 Phosphoribosyl 5 amino 4 imidazolecarboxamide pyrophosphate phosphoribosyltransferase (EC 2.4.2.7), encoded by ACZ81_RS12820.
- H2O + L-Glutamine + PRPP → PPi + L-Glutamate + H+ + 5-Phosphoribosylamine in the cytosol_0. 5 phosphoribosylamine diphosphate phospho alpha D ribosyltransferase glutamate amidating (EC 2.4.2.14), encoded by ACZ81_RS12265.
- ATP + Glycine + 5-Phosphoribosylamine → ADP + Phosphate + H+ + GAR in the cytosol_0. 5-Phospho-D-ribosylamine:glycine ligase (ADP-forming) (EC 6.3.4.13), encoded by ACZ81_RS19210.
- 10-Formyltetrahydrofolate + GAR ⇌ H+ + Tetrahydrofolate + N-Formyl-GAR in the cytosol_0. 10 Formyltetrahydrofolate 5 phosphoribosylglycinamide formyltransferase (EC 2.1.2.2), encoded by ACZ81_RS10825.
- H2O + ATP + L-Glutamine + N-Formyl-GAR → ADP + Phosphate + L-Glutamate + H+ + 5'-Phosphoribosylformylglycinamidine in the cytosol_0. 5 Phosphoribosylformylglycinamide L glutamine amido ligase ADP forming (EC 6.3.5.3), encoded by ACZ81_RS04940.
- ATP + 5'-Phosphoribosylformylglycinamidine → ADP + Phosphate + H+ + AIR in the cytosol_0. 2 Formamido N1 5 phosphoribosylacetamidine cyclo ligase ADP forming (EC 6.3.3.1), encoded by ACZ81_RS10820.
- ATP + H2CO3 + AIR → ADP + Phosphate + H+ + 5-phosphoribosyl-5-carboxyaminoimidazole in the cytosol_0. 5 amino 1 5 phospho D ribosylimidazole carbon dioxide ligase ADP forming (EC 6.3.4.18), encoded by ACZ81_RS02315.
- 5-phosphoribosyl-5-carboxyaminoimidazole ⇌ 5'-Phosphoribosyl-4-carboxy-5-aminoimidazole in the cytosol_0. 5-carboxyamino-1-(5-phospho-D-ribosyl)imidazole carboxymutase (EC 5.4.99.18), encoded by ACZ81_RS02310.
- ATP + L-Aspartate + 5'-Phosphoribosyl-4-carboxy-5-aminoimidazole → ADP + Phosphate + H+ + SAICAR in the cytosol_0. 1 5 Phosphoribosyl 5 amino 4 carboxyimidazole L aspartate ligase ADP forming (EC 6.3.2.6), encoded by ACZ81_RS10750.
- H2O + IMP → Phosphate + Inosine in the cytosol_0. Inosine 5'-monophosphate phosphohydrolase (EC 3.1.3.5, 3.1.3.99), encoded by ACZ81_RS19360.
- H2O + AppppA → 2 ADP in the cytosol_0. P1 P4 bis5 adenosyl tetraphosphate nucleotidebisphosphohydrolase (EC 3.6.1.41), encoded by ACZ81_RS03480.
- H2O + IMP ⇌ FAICAR in the cytosol_0. IMP 1,2-hydrolase (decyclizing) (EC 2.1.2.3, 3.5.4.10), encoded by ACZ81_RS19200.
- ADP + dGTP → ATP + dGDP in the cytosol_0. ATP dGDP phosphotransferase (EC 2.7.4.6), encoded by ACZ81_RS13495.
- H2O + ADPribose → AMP + 2 H+ + ribose-5-phosphate in the cytosol_0. ADPribose ribophosphohydrolase (EC 3.6.1.-, 3.6.1.13, 3.6.1.21), encoded by ACZ81_RS02940.
- ADP + trdrd → H2O + dADP + trdox in the cytosol_0. 2 Deoxyadenosine 5 diphosphate oxidized thioredoxin 2 oxidoreductase (EC 1.17.4.1), encoded by ACZ81_RS10700 or ACZ81_RS10705.
- ATP + Sulfate → PPi + APS in the cytosol_0. ATP:sulfate adenylyltransferase (EC 2.7.7.4), encoded by ACZ81_RS06080 or ACZ81_RS06095.
- ATP + APS → ADP + 3-phosphoadenylylsulfate + H+ in the cytosol_0. ATP:adenylylsulfate 3'-phosphotransferase (EC 2.7.1.25), encoded by ACZ81_RS06090.
- GTP → PPi + H+ + cGMP in the cytosol_0. GTP diphosphate lyase cyclizing 3 5 cyclic GMP forming (EC 4.6.1.1, 4.6.1.2), encoded by ACZ81_RS14140.
- ATP + GTP → AMP + 2 H+ + Guanosine 5'-triphosphate,3'-diphosphate in the cytosol_0. ATP GTP 3 diphosphotransferase (EC 2.7.6.5), encoded by ACZ81_RS03560 or ACZ81_RS00545.
- H2O + Guanosine 5'-triphosphate,3'-diphosphate → Phosphate + H+ + Guanosine 3',5'-bis(diphosphate) in the cytosol_0. Guanosine 3'-diphosphate 5'-triphosphate 5'-phosphohydrolase (EC 3.6.1.11, 3.6.1.40), encoded by ACZ81_RS02275 or ACZ81_RS04010.
- H2O + Guanosine 3',5'-bis(diphosphate) → PPi + GDP in the cytosol_0. guanosine 3 5 bisdiphosphate 3 diphosphohydrolase (EC 3.1.7.2), encoded by ACZ81_RS00545.
- ATP → PPi + H+ + cAMP in the cytosol_0. ATP diphosphate lyase cyclizing 3 5 cyclic AMP forming (EC 4.6.1.1), encoded by ACZ81_RS14140 or ACZ81_RS01835.
- H2O + cAMP ⇌ AMP + H+ in the cytosol_0. Adenosine 3',5'-phosphate 5'-nucleotidohydrolase (EC 3.1.4.17, 3.1.4.53), encoded by ACZ81_RS02950.
- H2O + dAMP → Phosphate + Deoxyadenosine in the cytosol_0. 2'-Deoxyadenosine 5'-monophosphate phosphohydrolase (EC 3.1.3.5), encoded by ACZ81_RS19360.
- H2O + H+ + Deoxyadenosine → NH3 + Deoxyinosine in the cytosol_0. Deoxyadenosine aminohydrolase (EC 3.5.4.4), encoded by ACZ81_RS14300.
- H2O + GTP → PPi + 2 H+ + GMP in the cytosol_0. GTP diphosphohydrolase diphosphate forming (EC 3.6.1.19, 3.6.1.8), encoded by ACZ81_RS03565.
- GDP + trdrd → H2O + dGDP + trdox in the cytosol_0. 2 Deoxyguanosine 5 diphosphate oxidized thioredoxin 2 oxidoreductase (EC 1.17.4.1), encoded by ACZ81_RS10705 or ACZ81_RS10700.
- H2O + ATP → PPi + AMP + 2 H+ in the cytosol_0. ATP diphosphohydrolase diphosphate forming (EC 3.6.1.8), encoded by ACZ81_RS03565.
- H2O + 5-Hydroxyisourate → H+ + 5-Hydroxy-2-oxo-4-ureido-2,5-dihydro-1H-imidazole-5-carboxylate in the cytosol_0. 5-Hydroxyisourate amidohydrolase (EC 3.5.2.17), encoded by ACZ81_RS07785.
- 5-Hydroxy-2-oxo-4-ureido-2,5-dihydro-1H-imidazole-5-carboxylate → CO2 + (R)-Allantoin in the cytosol_0. rxn04457, encoded by unknown gene.
- H2O + 2 H+ + Allantoate → CO2 + NH3 + Ureidoglycine in the cytosol_0. allantoate amidinohydrolase (decarboxylating) (EC 3.5.3.9), encoded by ACZ81_RS07880.
- ATP + dIDP ⇌ ADP + dITP in the cytosol_0. ATP dIDP phosphotransferase (EC 2.7.4.6), encoded by ACZ81_RS13495.
- ADP + dATP → ATP + dADP in the cytosol_0. ATP dADP phosphotransferase (EC 2.7.4.6), encoded by ACZ81_RS13495.
- ATP + IDP ⇌ ADP + ITP in the cytosol_0. ATP IDP phosphotransferase (EC 2.7.4.6), encoded by ACZ81_RS13495.
- H2O + ITP → Phosphate + H+ + IDP in the cytosol_0. ITP phosphohydrolase (EC 3.6.1.-, 3.6.1.15, 3.6.1.5), encoded by ACZ81_RS19355.

Subsystem: Purine metabolism